One subsystem of Bacillus anthracis str. Ames (ModelSEED/ProjectNotebooks), a genome-scale metabolic model of Bacillus anthracis str. Ames: 32 reactions and 14 genes.
The model file names no subsystems; reactions are grouped by the subsystem or pathway that their identifiers have in BiGG, VMH, KEGG or MetaCyc, so a group may be only a fragment of its pathway.

1. Palmitate:CoA ligase (AMP-forming), EC 6.2.1.3
   H+ + Palmitate + ATP + CoA → Palmitoyl-CoA + AMP + PPi  (cytosol)
   Genes: peg_3379 or peg_4397 or peg_816 or peg_2349 or peg_3183

2. hexadecanoyl-ACP:[acyl-carrier-protein] transferase
   hexadecanoyl-acp + CoA ⇌ Palmitoyl-CoA + ACP  (cytosol)
   Genes: peg_3660

3. malonyl-ACP:[acyl-carrier-protein] transferase, EC 2.3.1.39, 2.3.1.85, 2.3.1.86
   ACP + Malonyl-CoA ⇌ Malonyl-acyl-carrierprotein- + CoA  (cytosol)
   Genes: peg_3660

4. hexanoyl-[acyl-carrier protein]:malonyl-[acyl-carrier-protein], EC 2.3.1.179, 2.3.1.180, 2.3.1.41
   H+ + Malonyl-acyl-carrierprotein- + Hexanoyl-ACP → CO2 + ACP + 3-oxooctanoyl-acp  (cytosol)
   Genes: peg_1089 and peg_1090

5. (3R)-3-Hydroxyoctanoyl-[acyl-carrier-protein]:NADP+ oxidoreductase, EC 1.1.1.100, 2.3.1.85, 2.3.1.86
   NADP + (R)-3-Hydroxyoctanoyl-[acyl-carrier protein] ⇌ H+ + NADPH + 3-oxooctanoyl-acp  (cytosol)
   Genes: peg_3896 or peg_3308 or peg_4503 or peg_3659

6. acetyl-CoA:[acyl-carrier-protein] S-acetyltransferase, EC 2.3.1.179, 2.3.1.180, 2.3.1.38
   ACP + Acetyl-CoA ⇌ CoA + Acetyl-ACP  (cytosol)
   Genes: peg_1089 and peg_1090

7. Acyl-[acyl-carrier-protein]:malonyl-[acyl-carrier-protein], EC 2.3.1.179, 2.3.1.180, 2.3.1.41
   H+ + Malonyl-acyl-carrierprotein- + Acetyl-ACP → CO2 + Acetoacetyl-ACP + ACP  (cytosol)
   Genes: peg_1089 and peg_1090

8. (3R)-3-Hydroxybutanoyl-[acyl-carrier protein]:NADP+ oxidoreductase, EC 1.1.1.100, 2.3.1.85, 2.3.1.86
   NADP + (R)-3-Hydroxybutanoyl-[acyl-carrier protein] ⇌ H+ + NADPH + Acetoacetyl-ACP  (cytosol)
   Genes: peg_3896 or peg_3308 or peg_4503 or peg_3659

9. Octanoyl-[acyl-carrier protein]:malonyl-[acyl-carrier-protein], EC 2.3.1.179, 2.3.1.180, 2.3.1.41
   H+ + Octanoyl-ACP + Malonyl-acyl-carrierprotein- → CO2 + ACP + 3-oxodecanoyl-acp  (cytosol)
   Genes: peg_1089 and peg_1090

10. (3R)-3-Hydroxydecanoyl-[acyl-carrier-protein]:NADP+ oxidoreductase, EC 1.1.1.100, 2.3.1.85, 2.3.1.86
   (R)-3-Hydroxydecanoyl-[acyl-carrier protein] + NADP ⇌ H+ + NADPH + 3-oxodecanoyl-acp  (cytosol)
   Genes: peg_3896 or peg_3308 or peg_4503 or peg_3659

11. Tetradecanoyl-[acyl-carrier protein]:malonyl-[acyl-carrier-protein], EC 2.3.1.179, 2.3.1.180, 2.3.1.41
   Myristoyl-ACP + H+ + Malonyl-acyl-carrierprotein- → CO2 + 3-oxohexadecanoyl-acp + ACP  (cytosol)
   Genes: peg_1089 and peg_1090

12. (3R)-3-Hydroxypalmitoyl-[acyl-carrier-protein]:NADP+ oxidoreductase, EC 1.1.1.100, 2.3.1.85, 2.3.1.86
   R-3-hydroxypalmitoyl-acyl-carrierprotein- + NADP ⇌ H+ + NADPH + 3-oxohexadecanoyl-acp  (cytosol)
   Genes: peg_3896 or peg_3308 or peg_4503 or peg_3659

13. dodecanoyl-[acyl-carrier-protein]:malonyl-[acyl-carrier-protein], EC 2.3.1.179, 2.3.1.180, 2.3.1.41
   Dodecanoyl-ACP + H+ + Malonyl-acyl-carrierprotein- → CO2 + 3-oxotetradecanoyl-acp + ACP  (cytosol)
   Genes: peg_1089 and peg_1090

14. (3R)-3-Hydroxytetradecanoyl-[acyl-carrier-protein]:NADP+, EC 1.1.1.100, 2.3.1.85, 2.3.1.86
   NADP + HMA ⇌ H+ + NADPH + 3-oxotetradecanoyl-acp  (cytosol)
   Genes: peg_3896 or peg_3308 or peg_4503 or peg_3659

15. butyryl-[acyl-carrier protein]:malonyl-[acyl-carrier-protein], EC 2.3.1.179, 2.3.1.180, 2.3.1.41
   Butyryl-ACP + H+ + Malonyl-acyl-carrierprotein- → CO2 + 3-Oxohexanoyl-[acp] + ACP  (cytosol)
   Genes: peg_1089 and peg_1090

16. (3R)-3-Hydroxyhexanoyl-[acyl-carrier-protein]:NADP+ oxidoreductase, EC 1.1.1.100, 2.3.1.85, 2.3.1.86
   NADP + D-3-Hydroxyhexanoyl-[acp] ⇌ H+ + NADPH + 3-Oxohexanoyl-[acp]  (cytosol)
   Genes: peg_3896 or peg_3308 or peg_4503 or peg_3659

17. Decanoyl-[acyl-carrier protein]:malonyl-[acyl-carrier-protein], EC 2.3.1.179, 2.3.1.180, 2.3.1.41
   H+ + Decanoyl-ACP + Malonyl-acyl-carrierprotein- → 3-oxododecanoyl-acp + CO2 + ACP  (cytosol)
   Genes: peg_1089 and peg_1090

18. (3R)-3-Hydroxydodecanoyl-[acyl-carrier-protein]:NADP+ oxidoreductase, EC 1.1.1.100, 2.3.1.85, 2.3.1.86
   D-3-Hydroxydodecanoyl-[acp] + NADP ⇌ 3-oxododecanoyl-acp + H+ + NADPH  (cytosol)
   Genes: peg_3896 or peg_3308 or peg_4503 or peg_3659

19. (3R)-3-Hydroxybutanoyl-[acyl-carrier-protein] hydro-lyase, EC 4.2.1.58
   (R)-3-Hydroxybutanoyl-[acyl-carrier protein] ⇌ But-2-enoyl-[acyl-carrier protein] + H2O  (cytosol)
   Genes: peg_5095

20. Butyryl-[acyl-carrier protein]:malonyl-CoA, EC 1.3.1.9, 2.3.1.86
   H+ + But-2-enoyl-[acyl-carrier protein] + NADH → Butyryl-ACP + NAD  (cytosol)
   Genes: peg_1132

21. (3R)-3-Hydroxybutanoyl-[acyl-carrier-protein] hydro-lyase, EC 2.3.1.85, 2.3.1.86, 4.2.1.58
   D-3-Hydroxydodecanoyl-[acp] ⇌ (2E)-Dodecenoyl-[acp] + H2O  (cytosol)
   Genes: peg_5095

22. Dodecanoyl-[acyl-carrier protein]:malonyl-CoA, EC 1.3.1.9, 2.3.1.86
   (2E)-Dodecenoyl-[acp] + H+ + NADH → Dodecanoyl-ACP + NAD  (cytosol)
   Genes: peg_1132

23. (3R)-3-Hydroxypalmitoyl-[acyl-carrier-protein] hydro-lyase, EC 2.3.1.85, 2.3.1.86, 4.2.1.61
   R-3-hydroxypalmitoyl-acyl-carrierprotein- ⇌ (2E)-Hexadecenoyl-[acp] + H2O  (cytosol)
   Genes: peg_5095

24. Hexadecanoyl-[acyl-carrier protein]:malonyl-CoA, EC 1.3.1.9, 2.3.1.86
   H+ + (2E)-Hexadecenoyl-[acp] + NADH → hexadecanoyl-acp + NAD  (cytosol)
   Genes: peg_1132

25. (3R)-3-Hydroxybutanoyl-[acyl-carrier-protein] hydro-lyase, EC 2.3.1.85, 2.3.1.86, 4.2.1.58
   (R)-3-Hydroxydecanoyl-[acyl-carrier protein] ⇌ (2E)-Decenoyl-[acp] + H2O  (cytosol)
   Genes: peg_5095

26. Decanoyl-[acyl-carrier protein]:malonyl-CoA, EC 1.3.1.9, 2.3.1.86
   (2E)-Decenoyl-[acp] + H+ + NADH → Decanoyl-ACP + NAD  (cytosol)
   Genes: peg_1132

27. (3R)-3-Hydroxybutanoyl-[acyl-carrier-protein] hydro-lyase, EC 2.3.1.85, 2.3.1.86, 4.2.1.58
   (R)-3-Hydroxyoctanoyl-[acyl-carrier protein] ⇌ (2E)-Octenoyl-[acp] + H2O  (cytosol)
   Genes: peg_5095

28. Octanoyl-[acyl-carrier protein]:malonyl-CoA, EC 1.3.1.9, 2.3.1.86
   H+ + (2E)-Octenoyl-[acp] + NADH → Octanoyl-ACP + NAD  (cytosol)
   Genes: peg_1132

29. (3R)-3-Hydroxybutanoyl-[acyl-carrier-protein] hydro-lyase, EC 2.3.1.85, 2.3.1.86, 4.2.1.58
   D-3-Hydroxyhexanoyl-[acp] ⇌ (2E)-Hexenoyl-[acp] + H2O  (cytosol)
   Genes: peg_5095

30. Hexanoyl-[acyl-carrier protein]:malonyl-CoA, EC 1.3.1.9, 2.3.1.86
   H+ + (2E)-Hexenoyl-[acp] + NADH → NAD + Hexanoyl-ACP  (cytosol)
   Genes: peg_1132

31. (3R)-3-Hydroxypalmitoyl-[acyl-carrier-protein] hydro-lyase, EC 2.3.1.85, 2.3.1.86, 4.2.1.59
   HMA ⇌ (2E)-Tetradecenoyl-[acp] + H2O  (cytosol)
   Genes: peg_5095

32. Tetradecanoyl-[acyl-carrier protein]:malonyl-CoA, EC 1.3.1.9, 2.3.1.86
   (2E)-Tetradecenoyl-[acp] + H+ + NADH → Myristoyl-ACP + NAD  (cytosol)
   Genes: peg_1132

Subsystem: Fatty acid biosynthesis